streptorubin B biosynthesis in Phaeodactylum tricornutum
Subsystem of 16bestgem Phaeodactylum tricornutum, a genome-scale metabolic model of Phaeodactylum tricornutum. It holds 19 reactions and 24 genes.

1. acetoacetyl-[acyl-carrier protein] reductase
   an acetoacetyl-[acp] + NADPH + H+ => a (3R)-3-hydroxybutanoyl-[acp] + NADP+  (cytosol)
   Genes: (PHATRDRAFT_12303) or (PHATRDRAFT_11021) or (PHATRDRAFT_16379 and PHATRDRAFT_54688 and PHATRDRAFT_52058) or (PHATRDRAFT_13073) or (PHATRDRAFT_44908) or (PHATRDRAFT_43519) or (PHATRDRAFT_25521 and PHATRDRAFT_35939)

2. (3R)-3-hydroxybutanoyl-[acyl-carrier-protein] hydratase
   a (3R)-3-hydroxybutanoyl-[acp] => H2O + a (2E)-but-2-enoyl-[acp]  (cytosol)
   Genes: PHATRDRAFT_55157 and PHATRDRAFT_bd1143

3. crotonyl-[acp] reductase
   a (2E)-but-2-enoyl-[acp] + NADH + H+ => a butanoyl-[acp] + NAD+  (cytosol)
   Genes: (PHATRDRAFT_10068) or (PHATRDRAFT_54442) or (PHATR_10497 and PHATRDRAFT_39237) or (PHATRDRAFT_28009) or (PHATRDRAFT_43560)

4. 3-oxo-hexanoyl-[acyl-carrier protein] synthase
   a butanoyl-[acp] + a malonyl-[acp] + H+ => a soluble [acyl-carrier protein] + a 3-oxohexanoyl-[acp] + CO2  (cytosol)
   Genes: (PHATRDRAFT_18940) or (PHATRDRAFT_37367) or (PHATRDRAFT_14827) or (PHATRDRAFT_38977) or (PHATRDRAFT_18940 and PHATRDRAFT_37367) or (PHATRDRAFT_41238) or (PHATRDRAFT_52648)

5. 3-hydroxyhexanoyl-[acyl-carrier protein] reductase
   a 3-oxohexanoyl-[acp] + NADPH + H+ => a (3R)-3-hydroxyhexanoyl-[acp] + NADP+  (cytosol)
   Genes: (PHATRDRAFT_12303) or (PHATRDRAFT_16379 and PHATRDRAFT_54688 and PHATRDRAFT_52058) or (PHATRDRAFT_11021) or (PHATRDRAFT_13073) or (PHATRDRAFT_25521 and PHATRDRAFT_35939) or (PHATRDRAFT_43519) or (PHATRDRAFT_44908)

6. 3R-hydroxyacyl-[acyl carrier protein] dehydrase
   a (3R)-3-hydroxyhexanoyl-[acp] => a (2E)-hex-2-enoyl-[acp] + H2O  (cytosol)
   Genes: PHATRDRAFT_55157 and PHATRDRAFT_bd1143

7. trans hex-2-enoyl-[acp]-reductase
   a (2E)-hex-2-enoyl-[acp] + NADH + H+ => a hexanoyl-[acp] + NAD+  (cytosol)
   Genes: (PHATRDRAFT_28009) or (PHATRDRAFT_10068) or (PHATRDRAFT_43560) or (PHATRDRAFT_54442) or (PHATR_10497 and PHATRDRAFT_39237)

8. 3-oxo-octanoyl-[acyl-carrier protein] synthase
   a hexanoyl-[acp] + a malonyl-[acp] + H+ => a 3-oxooctanoyl-[acp] + CO2 + a soluble [acyl-carrier protein]  (cytosol)
   Genes: (PHATRDRAFT_37367) or (PHATRDRAFT_18940) or (PHATRDRAFT_18940 and PHATRDRAFT_37367) or (PHATRDRAFT_41238) or (PHATRDRAFT_52648) or (PHATRDRAFT_14827) or (PHATRDRAFT_38977)

9. 3-oxo-octanoyl-[acyl-carrier protein] reductase
   a 3-oxooctanoyl-[acp] + NADPH + H+ => a (3R)-3-hydroxyoctanoyl-[acp] + NADP+  (cytosol)
   Genes: (PHATRDRAFT_11021) or (PHATRDRAFT_12303) or (PHATRDRAFT_13073) or (PHATRDRAFT_44908) or (PHATRDRAFT_16379 and PHATRDRAFT_54688 and PHATRDRAFT_52058) or (PHATRDRAFT_43519) or (PHATRDRAFT_25521 and PHATRDRAFT_35939)

10. 3R-hydroxyacyl-[acyl carrier protein] dehydrase
   a (3R)-3-hydroxyoctanoyl-[acp] => a (2E)-oct-2-enoyl-[acp] + H2O  (cytosol)
   Genes: PHATRDRAFT_55157 and PHATRDRAFT_bd1143

11. trans oct-2-enoyl-[acp] reductase
   a (2E)-oct-2-enoyl-[acp] + NADH + H+ => an octanoyl-[acp] + NAD+  (cytosol)
   Genes: (PHATRDRAFT_28009) or (PHATRDRAFT_10068) or (PHATRDRAFT_43560) or (PHATRDRAFT_54442) or (PHATR_10497 and PHATRDRAFT_39237)

12. 3-oxo-decanoyl-[acyl-carrier protein] synthase
   an octanoyl-[acp] + a malonyl-[acp] + H+ => a 3-oxodecanoyl-[acp] + CO2 + a soluble [acyl-carrier protein]  (cytosol)
   Genes: (PHATRDRAFT_37367) or (PHATRDRAFT_18940) or (PHATRDRAFT_52648) or (PHATRDRAFT_14827)

13. 3-oxo-decanoyl-[acyl-carrier protein] reductase
   a 3-oxodecanoyl-[acp] + NADPH + H+ => a (3R)-3-hydroxydecanoyl-[acp] + NADP+  (cytosol)
   Genes: (PHATRDRAFT_12303) or (PHATRDRAFT_11021) or (PHATRDRAFT_16379 and PHATRDRAFT_54688 and PHATRDRAFT_52058) or (PHATRDRAFT_43519) or (PHATRDRAFT_13073) or (PHATRDRAFT_25521 and PHATRDRAFT_35939) or (PHATRDRAFT_44908)

14. 3R-hydroxyacyl-[acyl carrier protein] dehydrase
   a (3R)-3-hydroxydecanoyl-[acp] => a (2E)-dec-2-enoyl-[acp] + H2O  (cytosol)
   Genes: PHATRDRAFT_55157 and PHATRDRAFT_bd1143

15. trans-Δ2-decenoyl-[acp]-reductase
   NADH + a (2E)-dec-2-enoyl-[acp] + H+ => NAD+ + a decanoyl-[acp]  (cytosol)
   Genes: (PHATRDRAFT_10068) or (PHATRDRAFT_54442) or (PHATR_10497 and PHATRDRAFT_39237) or (PHATRDRAFT_28009) or (PHATRDRAFT_43560)

16. 3-oxo-dodecanoyl-[acyl-carrier protein] synthase
   a decanoyl-[acp] + a malonyl-[acp] + H+ => a 3-oxododecanoyl-[acp] + CO2 + a soluble [acyl-carrier protein]  (cytosol)
   Genes: (PHATRDRAFT_37367) or (PHATRDRAFT_18940) or (PHATRDRAFT_52648) or (PHATRDRAFT_14827)

17. 3-oxo-dodecanoyl-[acyl-carrier protein] reductase
   a 3-oxododecanoyl-[acp] + NADPH + H+ => a (3R)-3-hydroxydodecanoyl-[acp] + NADP+  (cytosol)
   Genes: (PHATRDRAFT_11021) or (PHATRDRAFT_13073) or (PHATRDRAFT_12303) or (PHATRDRAFT_44908) or (PHATRDRAFT_16379 and PHATRDRAFT_54688 and PHATRDRAFT_52058) or (PHATRDRAFT_43519) or (PHATRDRAFT_25521 and PHATRDRAFT_35939)

18. 3R-hydroxyacyl-[acyl carrier protein] dehydrase
   a (3R)-3-hydroxydodecanoyl-[acp] => a (2E)-dodec-2-enoyl-[acp] + H2O  (cytosol)
   Genes: PHATRDRAFT_55157 and PHATRDRAFT_bd1143

19. trans dodec-2-enoyl-[acp] reductase
   a (2E)-dodec-2-enoyl-[acp] + NADH + H+ => a dodecanoyl-[acp] + NAD+  (cytosol)
   Genes: (PHATRDRAFT_28009) or (PHATRDRAFT_10068) or (PHATRDRAFT_43560) or (PHATRDRAFT_54442) or (PHATR_10497 and PHATRDRAFT_39237)

Genes: PHATRDRAFT_55157, PHATRDRAFT_bd1143, PHATRDRAFT_12303, PHATRDRAFT_11021, PHATRDRAFT_16379, PHATRDRAFT_54688, PHATRDRAFT_52058, PHATRDRAFT_13073, PHATRDRAFT_44908, PHATRDRAFT_43519, PHATRDRAFT_25521, PHATRDRAFT_35939, PHATRDRAFT_18940, PHATRDRAFT_37367, PHATRDRAFT_14827, PHATRDRAFT_38977, PHATRDRAFT_41238, PHATRDRAFT_52648, PHATRDRAFT_10068, PHATRDRAFT_54442, PHATR_10497, PHATRDRAFT_39237, PHATRDRAFT_28009, PHATRDRAFT_43560